output_orthofinder_from_CFT073 (PaulineGHG/aucomana): adenosylcobalamin salvage from cobalamin
Organism: an organism or community that the file does not name
3 reactions and 2 genes.

- cob(I)alamin-[corrinoid adenosyltranferase] + ATP => adenosylcob(III)alamin-[corrinoid adenosyltranferase] + triphosphate in the cytosol. Ethanolamine utilization cobalamin adenosyltransferase, encoded by (UTI89_C1538) or (UTI89_C2783).
- adenosylcob(III)alamin-[corrinoid adenosyltranferase] => adenosylcobalamin + a in the cytosol. Ethanolamine utilization cobalamin adenosyltransferase, encoded by (UTI89_C1538) or (UTI89_C2783).
- cob(II)alamin + a => cob(II)alamin-[corrinoid adenosyltranferase] in the cytosol. Ethanolamine utilization cobalamin adenosyltransferase, encoded by (UTI89_C1538) or (UTI89_C2783).